One subsystem of MEint2729_SEED_model (celawson87/reverseEcology), a genome-scale metabolic model of an organism or community that the file does not name: 8 reactions and 5 genes.
The model file names no subsystems; reactions are grouped by the subsystem or pathway that their identifiers have in BiGG, VMH, KEGG or MetaCyc, so a group may be only a fragment of its pathway.

- 5-Amino-6--5-phosphoribitylaminouracil + NADP <=> H+ + 5-Amino-6--5-phosphoribosylaminouracil + NADPH in the cytosol_0. 5-amino-6-(5-phosphoribitylamino)uracil:NADP+ 1'-oxidoreductase (EC 1.1.1.193), encoded by kb|g.261676.CDS.35.
- 3 H2O + GTP => 2,5-Diamino-6-(5'-phosphoribosylamino)-4-pyrimidineone + H+ + PPi + Formate in the cytosol_0. GTP 7,8-8,9-dihydrolase (pyrophosphate-forming) (EC 3.5.4.25), encoded by kb|g.261676.CDS.34.
- 2,5-Diamino-6-(5'-phosphoribosylamino)-4-pyrimidineone + H+ + H2O => 5-Amino-6--5-phosphoribosylaminouracil + NH3 in the cytosol_0. 2,5-Diamino-6-hydroxy-4-(5-phosphoribosylamino)-pyrimidine (EC 3.5.4.26), encoded by kb|g.261676.CDS.35 and kb|g.261676.CDS.35.
- D-Ribulose5-phosphate => H+ + 3-4-dihydroxy-2-butanone4-phosphate + Formate in the cytosol_0. 3,4-Dihydroxy-2-butanone 4-phosphate synthase (EC 4.1.99.12), encoded by kb|g.261676.CDS.34 and kb|g.261676.CDS.34.
- 4--1-D-Ribitylamino-5-aminouracil + 3-4-dihydroxy-2-butanone4-phosphate <=> 6-7-Dimethyl-8--1-D-ribityllumazine + H+ + 2 H2O + Phosphate in the cytosol_0. 6,7-Dimethyl-8-(1-D-ribityl)lumazine:6,7-dimethyl-8-(1-D-ribityl) (EC 2.5.1.9), encoded by kb|g.261676.CDS.33.
- 2 6-7-Dimethyl-8--1-D-ribityllumazine => 4--1-D-Ribitylamino-5-aminouracil + Riboflavin in the cytosol_0. 6,7-Dimethyl-8-(1-D-ribityl)lumazine:6,7-dimethyl-8-(1-D-ribityl) (EC 2.5.1.9), encoded by kb|g.261676.CDS.155.
- ATP + Riboflavin <=> FMN + ADP in the cytosol_0. ATP:riboflavin 5'-phosphotransferase (EC 2.7.1.26), encoded by kb|g.261676.CDS.158 and kb|g.261676.CDS.158.
- ATP + FMN => FAD + PPi in the cytosol_0. ATP:FMN adenylyltransferase (EC 2.7.7.2), encoded by kb|g.261676.CDS.158 and kb|g.261676.CDS.158.

Subsystem: Riboflavin metabolism